One subsystem of miBC2022_Adlercreutzia_agrestimuris_DSM109821-draft (thh32/MiMiC2), a genome-scale metabolic model of an organism or community that the file does not name: 7 reactions and 1 gene.

1. L-Cysteine hydrogen-sulfide-lyase (deaminating; pyruvate-forming), EC 4.4.1.13, 4.4.1.6, 4.4.1.8
   H2O + L-Cysteine -> Pyruvate + H+ + NH3 + H2S  (cytosol)
   Genes: NODE_1_length_816679_cov_539.332728_178291_177056
   KEGG R00782; MetaNetX MNXR96994

2. L-Cystine L-Cysteine-lyase (deaminating), EC 4.4.1.13, 4.4.1.6, 4.4.1.8
   H2O + L-Cystine <-> Pyruvate + NH3 + Thiocysteine  (cytosol)
   Genes: NODE_1_length_816679_cov_539.332728_178291_177056
   KEGG R02408; MetaNetX MNXR96943

3. Cystathionine L-homocysteine-lyase (deaminating), EC 4.4.1.13, 4.4.1.6, 4.4.1.8
   H2O + Cystathionine -> Pyruvate + NH3 + Homocysteine  (cytosol)
   Genes: NODE_1_length_816679_cov_539.332728_178291_177056

4. Selenocystathionine L-homocysteine-lyase (deaminating), EC 4.4.1.13, 4.4.1.6, 4.4.1.8
   H2O + Selenocystathionine -> Pyruvate + NH3 + Selenohomocysteine  (cytosol)
   Genes: NODE_1_length_816679_cov_539.332728_178291_177056
   KEGG R04941; MetaNetX MNXR104316

5. S-Alkyl-L-cysteine alkylthiol-lyase (deaminating), EC 4.4.1.13, 4.4.1.6, 4.4.1.8
   H+ + H2O + S-Alkyl-L-cysteine -> Pyruvate + NH3 + Alkyl thiol  (cytosol)
   Genes: NODE_1_length_816679_cov_539.332728_178291_177056
   KEGG R02953; MetaNetX MNXR107849

6. RS-CH2-CH(NH3+)COO- thiol-lyase (deaminating), EC 4.4.1.13, 4.4.1.6, 4.4.1.8
   H+ + H2O + S-Aryl-L-cysteine -> Pyruvate + NH3 + RSH  (cytosol)
   Genes: NODE_1_length_816679_cov_539.332728_178291_177056
   KEGG R03528; MetaNetX MNXR108231

7. L-cystathionine L-homocysteine-lyase (deaminating; pyruvate-forming), EC 4.4.1.13, 4.4.1.6, 4.4.1.8
   H2O + (2R)-2-azaniumyl-4-{[(2R)-2-azaniumyl-2-carboxylatoethyl]sulfanyl}butanoate -> Pyruvate + NH3 + Homocysteine  (cytosol)
   Genes: NODE_1_length_816679_cov_539.332728_178291_177056

Subsystem: glucosinolate biosynthesis from tetrahomomethionine